One subsystem of KBase model GCF_000166415.1, a genome-scale metabolic model of Halanaerobium hydrogeniformans: 8 reactions and 6 genes.
The model file names no subsystems; reactions are grouped by the subsystem or pathway that their identifiers have in BiGG, VMH, KEGG or MetaCyc, so a group may be only a fragment of its pathway.

1. acetyl-CoA:3-methyl-2-oxobutanoate C-acetyltransferase (thioester-hydrolysing, carboxymethyl-forming), EC 2.3.3.13, 4.1.3.12
   H2O + Acetyl-CoA + 3-Methyl-2-oxobutanoate => CoA + H+ + 2-Isopropylmalate  (cytosol)
   Genes: HALSA_RS07190

2. 2-Isopropylmalate hydro-lyase, EC 4.2.1.33
   2-Isopropylmalate <=> H2O + 2-Isopropylmaleate  (cytosol)
   Genes: HALSA_RS07180 or HALSA_RS07185 or (HALSA_RS07185 and HALSA_RS07180)

3. 3-Isopropylmalate hydro-lyase, EC 4.2.1.33
   3-Isopropylmalate <=> H2O + 2-Isopropylmaleate  (cytosol)
   Genes: HALSA_RS07180 or HALSA_RS07185 or (HALSA_RS07185 and HALSA_RS07180)

4. (S)-2-Aceto-2-hydroxybutanoate:NADP+ oxidoreductase (isomerizing), EC 1.1.1.86, 5.4.99.3
   2-Aceto-2-hydroxybutanoate <=> (R)-3-Hydroxy-3-methyl-2-oxopentanoate  (cytosol)
   Genes: HALSA_RS07195

5. (R)-2,3-Dihydroxy-3-methylpentanoate:NADP+ oxidoreductase (isomerizing), EC 1.1.1.86
   NADP + 2,3-Dihydroxy-3-methylvalerate <=> NADPH + H+ + (R)-3-Hydroxy-3-methyl-2-oxopentanoate  (cytosol)
   Genes: HALSA_RS07195

6. 3-Isopropylmalate:NAD+ oxidoreductase, EC 1.1.1.85
   NAD + 3-Isopropylmalate <=> NADH + H+ + 2-isopropyl-3-oxosuccinate  (cytosol)
   Genes: HALSA_RS07175

7. (R)-2,3-Dihydroxy-3-methylpentanoate hydro-lyase, EC 4.2.1.9
   2,3-Dihydroxy-3-methylvalerate => H2O + 3MOP  (cytosol)
   Genes: HALSA_RS07210

8. (R)-2,3-Dihydroxy-3-methylbutanoate:NADP+ oxidoreductase (isomerizing), EC 1.1.1.86
   NADP + 2,3-Dihydroxy-isovalerate <=> NADPH + H+ + 2-Oxo-3-hydroxyisovalerate  (cytosol)
   Genes: HALSA_RS07195

Subsystem: Valine, leucine and isoleucine biosynthesis